Styrene degradation - Burkholderia pseudomallei MSHR146
KEGG pathway bpsu00643
Organism: Burkholderia pseudomallei MSHR146 (Prokaryotes > Bacteria > Betaproteobacteria > Burkholderia)
Projected from a reference pathway through KEGG orthologs, so not all of it need apply to this organism.
Class: Metabolism > Xenobiotics biodegradation and metabolism

[Reactions]
- Homogentisate => 4-Maleylacetoacetate. Homogentisate + Oxygen <=> 4-Maleylacetoacetate (R02519, EC 1.13.11.5). Catalysed by homogentisate 1,2-dioxygenase: hmgA (BBN_700).
- 4-Maleylacetoacetate <=> 4-Fumarylacetoacetate (R03181, EC 5.2.1.2). Catalysed by maleylacetoacetate isomerase: maiA (BBN_3015).
- 4-Fumarylacetoacetate => Fumarate + Acetoacetate. Acetoacetate + Fumarate <=> 4-Fumarylacetoacetate + H2O (R01364, EC 3.7.1.2). Catalysed by fumarylacetoacetase: fahA (BBN_701); fumarylacetoacetate (FAA) hydrolase: BBN_3142.
- Acrylamide => Acrylic acid. Acrylic acid + Ammonia <=> Acrylamide + H2O (R05551, EC 3.5.1.4). Catalysed by amidase: BBN_2402, BBN_5808, BBN_4370, BBN_5110, BBN_133.
- Phenylacetaldehyde => Phenylacetic acid. Phenylacetaldehyde + NAD+ + H2O <=> Phenylacetic acid + NADH + H+ (R02536, EC 1.2.1.39). Catalysed by phenylacetaldehyde dehydrogenase: feaB (BBN_4327), BBN_3474.
- 2-Phenylacetamide => Phenylacetic acid. 2-Phenylacetamide + H2O <=> Phenylacetic acid + Ammonia (R02540, EC 3.5.1.4). Catalysed by amidase: BBN_2402, BBN_5808, BBN_4370, BBN_5110, BBN_133.
